unknown_taxon_SEED_model (freiburgermsu/CommScores): Galactose metabolism
Organism: an organism or community that the file does not name
28 reactions and 48 genes.
The model file names no subsystems; reactions are grouped by the subsystem or pathway that their identifiers have in BiGG, VMH, KEGG or MetaCyc, so a group may be only a fragment of its pathway.

1. 3 O alpha D Galactosyl 1D myo inositol galactohydrolase, EC 3.2.1.22
   H2O + Galactinol <=> Galactose + L-Inositol  (cytosol)
   Genes: RP1_S2_assembly.RAST.CDS.4806 or RP1_S2_assembly.RAST.CDS.4806_mRNA or RP1_S2_assembly.RAST.CDS.5116 or RP1_S2_assembly.RAST.CDS.5116_mRNA

2. Epimelibiose galactohydrolase, EC 3.2.1.22
   H2O + Epimelibiose <=> Galactose + D-Mannose  (cytosol)
   Genes: RP1_S2_assembly.RAST.CDS.4806 or RP1_S2_assembly.RAST.CDS.4806_mRNA or RP1_S2_assembly.RAST.CDS.5116 or RP1_S2_assembly.RAST.CDS.5116_mRNA

3. melibiose galactohydrolase, EC 3.2.1.22
   H2O + Melibiose <=> D-Glucose + Galactose  (cytosol)
   Genes: RP1_S2_assembly.RAST.CDS.4806 or RP1_S2_assembly.RAST.CDS.4806_mRNA or RP1_S2_assembly.RAST.CDS.5116 or RP1_S2_assembly.RAST.CDS.5116_mRNA

4. Galactosylglycerol galactohydrolase, EC 3.2.1.22
   H2O + Galactosylglycerol <=> Glycerol + Galactose  (cytosol)
   Genes: RP1_S2_assembly.RAST.CDS.4806 or RP1_S2_assembly.RAST.CDS.4806_mRNA or RP1_S2_assembly.RAST.CDS.5116 or RP1_S2_assembly.RAST.CDS.5116_mRNA

5. ATP:D-galactose 1-phosphotransferase, EC 2.7.1.6
   ATP + Galactose => ADP + H+ + D-Galactose 1-phosphate  (cytosol)
   Genes: RP1_S2_assembly.RAST.CDS.2876 or RP1_S2_assembly.RAST.CDS.2876_mRNA

6. UTP alpha D galactose 1 phosphate uridylyltransferase, EC 2.7.7.10
   UTP + D-Galactose 1-phosphate => PPi + UDP-galactose  (cytosol)
   Genes: RP1_S2_assembly.RAST.CDS.2877 or RP1_S2_assembly.RAST.CDS.2877_mRNA

7. UDPglucose 4-epimerase, EC 5.1.3.2
   UDP-glucose <=> UDP-galactose  (cytosol)
   Genes: RP1_S2_assembly.RAST.CDS.2878 or RP1_S2_assembly.RAST.CDS.2878_mRNA

8. UDP-D-galactopyranose furanomutase, EC 5.4.99.9
   UDP-galactose <=> UDP-D-galacto-1,4-furanose  (cytosol)
   Genes: RP1_S2_assembly.RAST.CDS.1482 or RP1_S2_assembly.RAST.CDS.1482_mRNA or RP1_S2_assembly.RAST.CDS.1492 or RP1_S2_assembly.RAST.CDS.1492_mRNA

9. UDPglucose:alpha-D-galactose-1-phosphate uridylyltransferase, EC 2.7.7.12
   UDP-glucose + D-Galactose 1-phosphate <=> UDP-galactose + Glucose-1-phosphate  (cytosol)
   Genes: RP1_S2_assembly.RAST.CDS.2877 or RP1_S2_assembly.RAST.CDS.2877_mRNA

10. ATP:D-galactose 1-phosphotransferase, EC 2.7.1.6
   ATP + alpha-D-Galactose <=> ADP + H+ + D-Galactose 1-phosphate  (cytosol)
   Genes: RP1_S2_assembly.RAST.CDS.2876 or RP1_S2_assembly.RAST.CDS.2876_mRNA

11. Melibiitol galactohydrolase, EC 3.2.1.22
   H2O + Melibiitol <=> Galactose + Sorbitol  (cytosol)
   Genes: RP1_S2_assembly.RAST.CDS.4806 or RP1_S2_assembly.RAST.CDS.4806_mRNA or RP1_S2_assembly.RAST.CDS.5116 or RP1_S2_assembly.RAST.CDS.5116_mRNA

12. D galactose 1 epimerase
   Galactose <=> alpha-D-Galactose  (cytosol)
   Genes: RP1_S2_assembly.RAST.CDS.2875 or RP1_S2_assembly.RAST.CDS.2875_mRNA

13. Lactose galactohydrolase, EC 3.2.1.108, 3.2.1.23
   H2O + LACT <=> Galactose + ALPHA-D-GLUCOSE  (cytosol)
   Genes: RP1_S2_assembly.RAST.CDS.4139 or RP1_S2_assembly.RAST.CDS.4139_mRNA or RP1_S2_assembly.RAST.CDS.4952 or RP1_S2_assembly.RAST.CDS.4952_mRNA or RP1_S2_assembly.RAST.CDS.518 or RP1_S2_assembly.RAST.CDS.518_mRNA

14. Stachyose fructohydrolase, EC 3.2.1.26
   H2O + Stachyose <=> D-Fructose + Manninotriose  (cytosol)
   Genes: (RP1_S2_assembly.RAST.CDS.4446 or RP1_S2_assembly.RAST.CDS.4446_mRNA) or (RP1_S2_assembly.RAST.CDS.2787 or RP1_S2_assembly.RAST.CDS.2787_mRNA)

15. rxn03838, EC 3.2.1.22
   H2O + Manninotriose => Galactose + Melibiose  (cytosol)
   Genes: RP1_S2_assembly.RAST.CDS.4806 or RP1_S2_assembly.RAST.CDS.4806_mRNA or RP1_S2_assembly.RAST.CDS.5116 or RP1_S2_assembly.RAST.CDS.5116_mRNA

16. ATP:2-dehydro-3-deoxy-galactonokinase, EC 2.7.1.178, 2.7.1.58
   ATP + 2-Dehydro-3-deoxy-D-galactonate => ADP + H+ + 2-Dehydro-3-deoxy-D-galactonate 6-phosphate  (cytosol)
   Genes: RP1_S2_assembly.RAST.CDS.2258 or RP1_S2_assembly.RAST.CDS.2258_mRNA

17. 2 dehydro 3 deoxy D galactonate 6 phosphate D glyceraldehyde 3 phosphate lyase pyruvate forming, EC 4.1.2.21, 4.1.2.55
   2-Dehydro-3-deoxy-D-galactonate 6-phosphate <=> Pyruvate + Glyceraldehyde3-phosphate  (cytosol)
   Genes: RP1_S2_assembly.RAST.CDS.2259 or RP1_S2_assembly.RAST.CDS.2259_mRNA

18. D tagatose 1 6 bisphosphate D glyceraldehyde 3 phosphate lyase glycerone phosphate forming, EC 4.1.2.40
   D-Tagatose 1,6-biphosphate <=> Glycerone-phosphate + Glyceraldehyde3-phosphate  (cytosol)
   Genes: (RP1_S2_assembly.RAST.CDS.2044 or RP1_S2_assembly.RAST.CDS.2044_mRNA) or (RP1_S2_assembly.RAST.CDS.2457 or RP1_S2_assembly.RAST.CDS.2457_mRNA) or (RP1_S2_assembly.RAST.CDS.2464 or RP1_S2_assembly.RAST.CDS.2464_mRNA)

19. Galactitol-1-phosphate:NAD oxidoreductase, EC 1.1.1.-, 1.1.1.251
   NAD + Galactitol 1-phosphate <=> NADH + H+ + D-Tagatose 6-phosphate  (cytosol)
   Genes: RP1_S2_assembly.RAST.CDS.2042 or RP1_S2_assembly.RAST.CDS.2042_mRNA

20. UTP:D-Tagatose 6-phosphate 1-phosphotransferase, EC 2.7.1.11
   UTP + D-Tagatose 6-phosphate => UDP + H+ + D-Tagatose 1,6-biphosphate  (cytosol)
   Genes: (RP1_S2_assembly.RAST.CDS.964 or RP1_S2_assembly.RAST.CDS.964_mRNA) or (RP1_S2_assembly.RAST.CDS.5105 or RP1_S2_assembly.RAST.CDS.5105_mRNA or RP1_S2_assembly.RAST.CDS.5136 or RP1_S2_assembly.RAST.CDS.5136_mRNA)

21. ATP:D-tagatose-6-phosphate 1-phosphotransferase, EC 2.7.1.11, 2.7.1.144, 2.7.1.56
   ATP + D-Tagatose 6-phosphate <=> ADP + H+ + D-Tagatose 1,6-biphosphate  (cytosol)
   Genes: (RP1_S2_assembly.RAST.CDS.964 or RP1_S2_assembly.RAST.CDS.964_mRNA) or (RP1_S2_assembly.RAST.CDS.5105 or RP1_S2_assembly.RAST.CDS.5105_mRNA or RP1_S2_assembly.RAST.CDS.5136 or RP1_S2_assembly.RAST.CDS.5136_mRNA)

22. ITP:D-Tagatose 6-phosphate 1-phosphotransferase, EC 2.7.1.11
   ITP + D-Tagatose 6-phosphate <=> H+ + IDP + D-Tagatose 1,6-biphosphate  (cytosol)
   Genes: (RP1_S2_assembly.RAST.CDS.964 or RP1_S2_assembly.RAST.CDS.964_mRNA) or (RP1_S2_assembly.RAST.CDS.5105 or RP1_S2_assembly.RAST.CDS.5105_mRNA or RP1_S2_assembly.RAST.CDS.5136 or RP1_S2_assembly.RAST.CDS.5136_mRNA)

23. CTP:D-Tagatose 6-phosphate 1-phosphotransferase, EC 2.7.1.11
   CTP + D-Tagatose 6-phosphate => H+ + CDP + D-Tagatose 1,6-biphosphate  (cytosol)
   Genes: (RP1_S2_assembly.RAST.CDS.964 or RP1_S2_assembly.RAST.CDS.964_mRNA) or (RP1_S2_assembly.RAST.CDS.5105 or RP1_S2_assembly.RAST.CDS.5105_mRNA or RP1_S2_assembly.RAST.CDS.5136 or RP1_S2_assembly.RAST.CDS.5136_mRNA)

24. N-Acetyl-D-galactosamine 6-phosphate amidohydrolase, EC 3.5.1.25
   H2O + N-Acetyl-D-galactosamine 6-phosphate <=> Acetate + D-Galactosamine 6-phosphate  (cytosol)
   Genes: (RP1_S2_assembly.RAST.CDS.4267 or RP1_S2_assembly.RAST.CDS.4267_mRNA) or (RP1_S2_assembly.RAST.CDS.2459 or RP1_S2_assembly.RAST.CDS.2459_mRNA)

25. a-galactosidase (stachyose), EC 3.2.1.22
   H2O + Stachyose => Galactose + Melitose  (cytosol)
   Genes: RP1_S2_assembly.RAST.CDS.4806 or RP1_S2_assembly.RAST.CDS.4806_mRNA or RP1_S2_assembly.RAST.CDS.5116 or RP1_S2_assembly.RAST.CDS.5116_mRNA

26. Raffinose galactohydrolase, EC 3.2.1.22
   H2O + Melitose => Sucrose + Galactose  (cytosol)
   Genes: RP1_S2_assembly.RAST.CDS.4806 or RP1_S2_assembly.RAST.CDS.4806_mRNA or RP1_S2_assembly.RAST.CDS.5116 or RP1_S2_assembly.RAST.CDS.5116_mRNA

27. sucrose glucohydrolase, EC 3.2.1.10, 3.2.1.20, 3.2.1.48
   H2O + Sucrose => D-Glucose + D-Fructose  (cytosol)
   Genes: (RP1_S2_assembly.RAST.CDS.4446 or RP1_S2_assembly.RAST.CDS.4446_mRNA) and (RP1_S2_assembly.RAST.CDS.2787 or RP1_S2_assembly.RAST.CDS.2787_mRNA)

28. Raffinose fructohydrolase, EC 3.2.1.26
   H2O + Melitose => D-Fructose + Melibiose  (cytosol)
   Genes: RP1_S2_assembly.RAST.CDS.4446 or RP1_S2_assembly.RAST.CDS.4446_mRNA

Genes: RP1_S2_assembly.RAST.CDS.964, RP1_S2_assembly.RAST.CDS.964_mRNA, RP1_S2_assembly.RAST.CDS.5105, RP1_S2_assembly.RAST.CDS.5105_mRNA, RP1_S2_assembly.RAST.CDS.5136, RP1_S2_assembly.RAST.CDS.5136_mRNA, RP1_S2_assembly.RAST.CDS.4806, RP1_S2_assembly.RAST.CDS.4806_mRNA, RP1_S2_assembly.RAST.CDS.5116, RP1_S2_assembly.RAST.CDS.5116_mRNA, RP1_S2_assembly.RAST.CDS.4446, RP1_S2_assembly.RAST.CDS.4446_mRNA, RP1_S2_assembly.RAST.CDS.2787, RP1_S2_assembly.RAST.CDS.2787_mRNA, RP1_S2_assembly.RAST.CDS.2878, RP1_S2_assembly.RAST.CDS.2878_mRNA, RP1_S2_assembly.RAST.CDS.2258, RP1_S2_assembly.RAST.CDS.2258_mRNA, RP1_S2_assembly.RAST.CDS.2044, RP1_S2_assembly.RAST.CDS.2044_mRNA, RP1_S2_assembly.RAST.CDS.2457, RP1_S2_assembly.RAST.CDS.2457_mRNA, RP1_S2_assembly.RAST.CDS.2464, RP1_S2_assembly.RAST.CDS.2464_mRNA, RP1_S2_assembly.RAST.CDS.1482, RP1_S2_assembly.RAST.CDS.1482_mRNA, RP1_S2_assembly.RAST.CDS.1492, RP1_S2_assembly.RAST.CDS.1492_mRNA, RP1_S2_assembly.RAST.CDS.2042, RP1_S2_assembly.RAST.CDS.2042_mRNA, RP1_S2_assembly.RAST.CDS.2877, RP1_S2_assembly.RAST.CDS.2877_mRNA, RP1_S2_assembly.RAST.CDS.4267, RP1_S2_assembly.RAST.CDS.4267_mRNA, RP1_S2_assembly.RAST.CDS.2459, RP1_S2_assembly.RAST.CDS.2459_mRNA, RP1_S2_assembly.RAST.CDS.2259, RP1_S2_assembly.RAST.CDS.2259_mRNA, RP1_S2_assembly.RAST.CDS.2876, RP1_S2_assembly.RAST.CDS.2876_mRNA, RP1_S2_assembly.RAST.CDS.2875, RP1_S2_assembly.RAST.CDS.2875_mRNA, RP1_S2_assembly.RAST.CDS.4139, RP1_S2_assembly.RAST.CDS.4139_mRNA, RP1_S2_assembly.RAST.CDS.4952, RP1_S2_assembly.RAST.CDS.4952_mRNA, RP1_S2_assembly.RAST.CDS.518, RP1_S2_assembly.RAST.CDS.518_mRNA